One subsystem of Path2Models BMID000000141701, a genome-scale metabolic model of Rickettsia massiliae str. AZT80: 15 reactions and 22 genes.
The model assigns no subsystems; reactions are grouped by the KEGG pathway of their KEGG reaction, so a group may be only a fragment of its pathway. Arrows are two-way because the pipeline did not curate directions.

- ADP + phosphate + succinyl-CoA(5-) <-> CoA + succinate(2-) + ATP in the intracellular. Succinate:CoA ligase (ADP-forming) (EC 6.2.1.4, 6.2.1.5), encoded by RMB_05040 or RMB_05045.
- H(+) + succinate(2-) + FAD <-> H(+) + FADH2 + fumarate(2-) in the intracellular. Succinate:(acceptor) oxidoreductase (EC 1.3.5.1, 1.3.99.1), encoded by RMB_00085 or RMB_00975 or RMB_00980 or RMB_00985.
- H2O + fumarate(2-) <-> (S)-malate in the intracellular. (S)-malate hydro-lyase (fumarate-forming) (EC 4.2.1.2), encoded by RMB_02895.
- H(+) + NADH(2-) + oxaloacetate <-> NAD(+) + (S)-malate in the intracellular. (S)-malate:NAD+ oxidoreductase (EC 1.1.1.299, 1.1.1.37, 1.1.1.38), encoded by RMB_05435.
- succinyl-CoA(5-) + (S)-malate <-> (S)-malyl-CoA + succinate(2-) in the intracellular. succinyl-CoA:malate CoA-transferase (EC 2.8.3.-), encoded by RMB_05040 or RMB_05045.
- H2O + cis-aconitate(3-) <-> isocitrate(3-) in the intracellular. isocitrate hydro-lyase (cis-aconitate-forming) (EC 4.2.1.3), encoded by RMB_01755.
- CO(2) + 2-oxoglutarate + NADPH <-> NADP(+) + isocitrate(3-) in the intracellular. Isocitrate:NADP+ oxidoreductase (decarboxylating) (EC 1.1.1.42), encoded by RMB_06380.
- (6R)-5,10-methylenetetrahydrofolate + NADP(+) <-> (6R)-5,10-methenyltetrahydrofolate + NADPH in the intracellular. 5,10-methylenetetrahydrofolate:NADP+ oxidoreductase (EC 1.5.1.5), encoded by RMB_04845.
- H2O + (6R)-5,10-methenyltetrahydrofolate <-> H(+) + 10-formyltetrahydrofolate(2-) in the intracellular. 5,10-Methenyltetrahydrofolate 5-hydrolase (decyclizing) (EC 3.5.4.9, 6.3.4.3), encoded by RMB_04845.
- H2O + cis-aconitate(3-) <-> citrate in the intracellular. citrate hydro-lyase (cis-aconitate-forming) (EC 4.2.1.3, 4.2.1.4), encoded by RMB_01755.
- CoA + citrate + ATP <-> acetyl-CoA(4-) + oxaloacetate + ADP + phosphate in the intracellular. acetyl-CoA:oxaloacetate C-acetyltransferase [(pro-S)-carboxymethyl-forming, ADP-phosphorylating] (EC 2.3.3.8, 4.1.3.6), encoded by RMB_06985.
- H(+) + CO(2) + reduced ferredoxin + acetyl-CoA(4-) <-> CoA + oxidized ferredoxin + pyruvate in the intracellular. pyruvate:ferredoxin 2-oxidoreductase (CoA-acetylating) (EC 1.2.7.-, 1.2.7.1), encoded by RMB_01725 or RMB_04265 or RMB_04515 or RMB_06405 or RMB_06410.
- 2 H(+) + CO(2) + 2 reduced ferredoxin + succinyl-CoA(5-) <-> CoA + 2 oxidized ferredoxin + 2-oxoglutarate in the intracellular. 2-oxoglutarate:ferredoxin oxidoreductase (decarboxylating) (EC 1.2.7.3), encoded by RMB_01305 or RMB_01310 or RMB_01725 or RMB_04265.
- pyruvate + ATP + phosphate <-> H(+) + diphosphate(3-) + AMP + phosphoenolpyruvate in the intracellular. ATP:pyruvate,phosphate phosphotransferase (EC 2.7.9.1), encoded by RMB_04620.
- H(+) + (S)-methylmalonyl-CoA(5-) + ADP + phosphate <-> ATP + bicarbonate + propionyl-CoA(4-) in the intracellular. Propanoyl-CoA:carbon-dioxide ligase (ADP-forming) (EC 6.4.1.3), encoded by RMB_03180 or RMB_03185.

Subsystem: Carbon fixation pathways in prokaryotes